A KEGG organism pathway
Organism: Saccharolobus islandicus HVE10/4 (Prokaryotes > Archaea > Thermoproteota > Saccharolobus)
Genes are placed on KEGG's reference pathway by orthology. The organism may not use every step.

Reactions
  Sulfate <=> Adenylyl sulfate. ATP + Sulfate <=> Diphosphate + Adenylyl sulfate (R00529, EC 2.7.7.4). Catalysed by sulfate adenylyltransferase: SiH_2360.
  3'-Phosphoadenylyl sulfate => Sulfite. Thioredoxin + 3'-Phosphoadenylyl sulfate <=> Thioredoxin disulfide + Sulfite + Adenosine 3',5'-bisphosphate (R02021, EC 1.8.4.8). Catalysed by phosphoadenosine phosphosulfate reductase: SiH_2361.
  Thiosulfate => Tetrathionate. 2 Thiosulfate + Decylubiquinone <=> Tetrathionate + Decylubiquinol (R07177, EC 1.8.5.2). Catalysed by thiosulfate dehydrogenase (quinone) small subunit: SiH_0690; thiosulfate dehydrogenase (quinone) large subunit: SiH_0689, SiH_2212.
  Sulfur => Hydrogen sulfide. Sulfur + Reduced acceptor <=> Hydrogen sulfide + Acceptor (R03533). Catalysed by sulfur reductase molybdopterin subunit: SiH_0821; sulfur reductase FeS subunit: SiH_0820; sulfur reductase membrane anchor: SiH_0819.
  O-Succinyl-L-homoserine + Hydrogen sulfide => Succinate + L-Homocysteine. O-Succinyl-L-homoserine + Hydrogen sulfide <=> L-Homocysteine + Succinate (R01288, EC 2.5.1.48). Catalysed by cystathionine gamma-synthase: SiH_0171.
  Hydrogen sulfide => Polysulfide. n Hydrogen sulfide + n Quinone <=> Polysulfide + n Hydroquinone (R10152, EC 1.8.5.4). Catalysed by sulfide:quinone oxidoreductase: SiH_0072, SiH_2635, SiH_2366.
  Methanethiol => Hydrogen sulfide. Methanethiol + Oxygen + H2O <=> Hydrogen sulfide + Formaldehyde + Hydrogen peroxide (R01851, EC 1.8.3.4). Catalysed by methanethiol oxidase: SiH_2390.
  Thiosulfate => Sulfite. Thiosulfate + Cyanide ion <=> Sulfite + Thiocyanate (R01931, EC 2.8.1.1). Catalysed by thiosulfate/3-mercaptopyruvate sulfurtransferase: SiH_2364, SiH_1163.
  Methanesulfonic acid => Sulfite. Methanesulfonic acid + NADH + H+ + Oxygen <=> Formaldehyde + NAD+ + Sulfite + H2O (R09513, EC 1.14.13.111). Catalysed by toluene monooxygenase system ferredoxin subunit: SiH_0429.

Name of this pathway: Sulfur metabolism - Saccharolobus islandicus HVE10/4
KEGG pathway sih00920
Class: Metabolism > Energy metabolism

Modules complete in this genome
  Sulfur reduction, sulfur => sulfide (M00986)
